# Nitrogen cycle - Yersinia enterocolitica subsp. palearctica Y11 (serotype:0:3)
KEGG pathway yey01310
Organism: Yersinia enterocolitica subsp. palearctica Y11 (serotype:0:3) (Prokaryotes > Bacteria > Enterobacteria > Yersinia)
The steps and any description are KEGG's general ones. This genome's genes are matched to them by orthology.
Class: Pathway map

This map is essentially the same as map00910 Nitrogen metabolism, but an emphasis here is how chemical compounds are transformed as a biogeochemical cycle and how different microorganisms are involved in specific transformation processes represented by KEGG module M numbers. They include: nitrogen fixation of converting atmospheric nitrogen to ammonia by diazotrophs, such as Rhizobium and Klebsiella, nitrification or oxidation of ammonia to nitrite and nitrate by denitrifying bacteria, such as Nitrosospira, denitrification or reduction of nitrate ultimately to molecular nitrogen by denitrifying bacteria, such as Pseudomonas, dissimilatory nitrate reduction from nitrate to ammonia by many bacteria including Enterobacteria, and annamox or anaerobic ammonium oxidation for conversion of nitrite and ammonium ion directly to molecular nitrogen by certain Planctomycetota. In the nitrogen cycle, eukaryotes are involved only in the energy-consuming assimilatory nitrate reduction. More details of organism groups responsible for each transformation step can be viewed from Taxonomy mapping.

Dissimilatory nitrate reduction, nitrate => ammonia (module M00530, complete in this genome)
(1) Nitrate => Nitrite. Nitrite + Acceptor + H2O <=> Nitrate + Reduced acceptor (R00798, EC 1.7.99.-). Catalysed by nitrate reductase (cytochrome): Y11_00371; nitrate reductase (cytochrome), electron transfer subunit: Y11_00381. Alternatively: 2 Ferrocytochrome + Nitrate <=> 2 Ferricytochrome + Nitrite + H2O (R03071, EC 1.9.6.1). Catalysed by nitrate reductase (cytochrome): Y11_00371.
(2) Nitrite => Ammonia. Ammonia + 3 NAD+ + 2 H2O <=> Nitrite + 3 NADH + 3 H+ (R00787, EC 1.7.1.15). Catalysed by nitrite reductase (NADH) large subunit: Y11_32431; nitrite reductase (NADH) small subunit: Y11_32421. Alternatively: Ammonia + 2 H2O + 6 Ferricytochrome c <=> Nitrite + 6 Ferrocytochrome c + 6 H+ (R05712, EC 1.7.2.2). Catalysed by nitrite reductase (cytochrome c-552): Y11_04801.

Modules complete in this genome
- Dissimilatory nitrate reduction, nitrate => ammonia (M00530)
